One subsystem of yeastGEM (demilappa/WorkshopTest1), a genome-scale metabolic model of an organism or community that the file does not name: 4 reactions and 3 genes.
The model file names no subsystems; reactions are grouped by the subsystem or pathway that their identifiers have in BiGG, VMH, KEGG or MetaCyc, so a group may be only a fragment of its pathway.

1. 8-amino-7-oxononanoate synthase
   L-alanine + pimeloyl-CoA => 8-amino-7-oxononanoate + CO2 + CoA + 4 H+  (cytoplasm)
   Evidence: PMID 16269718

2. adenosylmethionine-8-amino-7-oxononanoate transaminase, EC 2.6.1.62
   8-amino-7-oxononanoate + S-adenosyl-L-methionine <=> 7,8-diaminononanoate + S-adenosyl-4-methylthio-2-oxobutanoate  (cytoplasm)
   Genes: BIO3

3. dethiobiotin synthase, EC 6.3.3.3
   7,8-diaminononanoate + ATP + CO2 <=> ADP + dethiobiotin + 3 H+ + phosphate  (cytoplasm)
   Genes: BIO4

4. biotin-[acetyl-CoA-carboxylase] ligase, EC 6.3.4.-, 6.3.4.10, 6.3.4.11, 6.3.4.15, 6.3.4.9
   ATP + biotin + H+ => biotinyl-5'-AMP + diphosphate  (cytoplasm)
   Genes: BPL1
   Evidence: PMID 9688262

Subsystem: Biotin metabolism